A KEGG organism pathway
Organism: Shewanella baltica OS185 (Prokaryotes > Bacteria > other Gammaproteobacteria > Shewanella)
Projected from a reference pathway through KEGG orthologs, so not all of it need apply to this organism.

Reaction sequence 1 (genes listed for only part of it):
1) Acetyl-CoA + Oxaloacetate <=> Citrate. Citrate + CoA <=> Acetyl-CoA + H2O + Oxaloacetate (R00351, EC 2.3.3.1, 2.3.3.5). Catalysed by citrate synthase: Shew185_2513; 2-methylcitrate synthase: Shew185_4022.
2) Citrate <=> cis-Aconitate. Citrate <=> cis-Aconitate + H2O (R01325, EC 4.2.1.3). Catalysed by aconitate hydratase 2 / 2-methylisocitrate dehydratase: Shew185_3925.
3) cis-Aconitate <=> Isocitrate. Isocitrate <=> cis-Aconitate + H2O (R01900, EC 4.2.1.3). Catalysed by aconitate hydratase 2 / 2-methylisocitrate dehydratase: Shew185_3925.
4) Isocitrate => Glyoxylate. Isocitrate <=> Succinate + Glyoxylate (R00479, EC 4.1.3.1). Catalysed by isocitrate/methylisocitrate lyase: Shew185_1308.
5) Acetyl-CoA + Glyoxylate => (S)-Malate. Reaction R00472 or R00473 then R10612. No gene is listed for this step.
6) (S)-Malate <=> Oxaloacetate. (S)-Malate + NAD+ <=> Oxaloacetate + NADH + H+ (R00342, EC 1.1.1.37). Catalysed by malate dehydrogenase: Shew185_3685.

Reaction sequence 2 (genes listed for only part of it):
1) D-Ribulose 1,5-bisphosphate => 2-Phosphoglycolate + 3-Phospho-D-glycerate. Reaction R03140. No gene is listed for this step.
2) 2-Phosphoglycolate => Glycolate. 2-Phosphoglycolate + H2O <=> Glycolate + Orthophosphate (R01334, EC 3.1.3.18). Catalysed by phosphoglycolate phosphatase: Shew185_1709, Shew185_4076.
3) Glycolate + Oxygen <=> Glyoxylate + Hydrogen peroxide. Reaction R00475. No gene is listed for this step.
4) Hydrogen peroxide => Oxygen. 2 Hydrogen peroxide <=> Oxygen + 2 H2O (R00009, EC 1.11.1.6). Catalysed by catalase: Shew185_0250, Shew185_1572, Shew185_3468.
5) From the product of step 3: Glyoxylate + L-Glutamate => 2-Oxoglutarate + Glycine. Glycine + 2-Oxoglutarate <=> Glyoxylate + L-Glutamate (R00372, EC 2.6.1.44). Catalysed by alanine-glyoxylate transaminase / serine-glyoxylate transaminase / serine-pyruvate transaminase: Shew185_4005.
- Alternative to step 5: Glyoxylate => Glycine. L-Alanine + Glyoxylate <=> Pyruvate + Glycine (R00369, EC 2.6.1.44). Catalysed by alanine-glyoxylate transaminase / serine-glyoxylate transaminase / serine-pyruvate transaminase: Shew185_4005.
6) Glycine => L-Serine. 5,10-Methylenetetrahydrofolate + Glycine + H2O <=> Tetrahydrofolate + L-Serine (R00945, EC 2.1.2.1). Catalysed by glycine hydroxymethyltransferase: Shew185_3161.
7) L-Serine + Glyoxylate <=> Hydroxypyruvate + Glycine (R00588, EC 2.6.1.45). Catalysed by alanine-glyoxylate transaminase / serine-glyoxylate transaminase / serine-pyruvate transaminase: Shew185_4005.
8) Hydroxypyruvate => D-Glycerate. D-Glycerate + NAD+ <=> Hydroxypyruvate + NADH + H+ (R01388, EC 1.1.1.29). Catalysed by glycerate dehydrogenase: Shew185_1054.
9) D-Glycerate => 3-Phospho-D-glycerate. Reaction R01514. No gene is listed for this step.
10) From the product of step 7: Glycine => Ammonia. Glycine + Tetrahydrofolate + NAD+ <=> 5,10-Methylenetetrahydrofolate + Ammonia + CO2 + NADH + H+ (R01221, EC 1.4.1.27). Catalysed by glycine cleavage system P protein (glycine dehydrogenase): Shew185_3675; dihydrolipoyl dehydrogenase: Shew185_3932; glycine cleavage system T protein (aminomethyltransferase): Shew185_3677; glycine cleavage system H protein: Shew185_3676.

Further reactions:
- Acetyl-CoA => Acetoacetyl-CoA. 2 Acetyl-CoA <=> CoA + Acetoacetyl-CoA (R00238, EC 2.3.1.9). Catalysed by acetyl-CoA C-acetyltransferase: Shew185_1489.
- Formate <=> CO2. Formate + NAD+ <=> H+ + CO2 + NADH (R00519, EC 1.17.1.9). Catalysed by formate dehydrogenase major subunit: Shew185_3493, Shew185_4106, Shew185_4110; formate dehydrogenase iron-sulfur subunit: Shew185_0101, Shew185_4107, Shew185_4111; formate dehydrogenase subunit gamma: Shew185_0102, Shew185_2546, Shew185_4108, Shew185_4112.
- Glycolate <=> Glyoxylate. Glycolate + NAD+ <=> Glyoxylate + NADH + H+ (R00717, EC 1.1.1.29). Catalysed by glycerate dehydrogenase: Shew185_1054.
- L-Glutamate => L-Glutamine. ATP + L-Glutamate + Ammonia <=> ADP + Orthophosphate + L-Glutamine (R00253, EC 6.3.1.2). Catalysed by glutamine synthetase: Shew185_0307, Shew185_1165, Shew185_2138.
- D-Glycerate => 2-Phospho-D-glycerate. D-Glycerate + ATP <=> 2-Phospho-D-glycerate + ADP (R08572, EC 2.7.1.165). Catalysed by glycerate 2-kinase: Shew185_1570.
- Acetate => Acetyl-CoA. ATP + Acetate + CoA <=> AMP + Diphosphate + Acetyl-CoA (R00235, EC 6.2.1.1). Catalysed by acetyl-CoA synthetase: Shew185_1748.
- 4-Hydroxy-2-oxoglutarate <=> Pyruvate + Glyoxylate (R00470, EC 4.1.3.42). Catalysed by 2-dehydro-3-deoxyphosphogluconate aldolase / (4S)-4-hydroxy-2-oxoglutarate aldolase: Shew185_2133.
- N-Formylderivatives => Formate. 10-Formyltetrahydrofolate + H2O <=> Formate + Tetrahydrofolate (R00944, EC 3.5.1.10). Catalysed by formyltetrahydrofolate deformylase: Shew185_1440.

Other genes on the map:
- Shew185_1307: malate synthase

Compounds on the reference map, across all species:
Oxygen; CO2; Ammonia; Pyruvate; Acetyl-CoA; L-Glutamate; 2-Oxoglutarate; Hydrogen peroxide; Oxaloacetate; Glycine; Succinate; Glyoxylate; Formate; L-Glutamine; L-Serine; Succinyl-CoA; Propanoyl-CoA; Butanoyl-CoA; (S)-Malate; Citrate; Glycolate; Hydroxypyruvate; 3-Phospho-D-glycerate; Oxalate; D-Glycerate; Glycolaldehyde; Isocitrate; Oxalyl-CoA; Acetoacetyl-CoA; cis-Aconitate; meso-Tartaric acid; (S)-Methylmalonyl-CoA; Formyl-CoA; Crotonoyl-CoA; Pentanoyl-CoA; (R,R)-Tartaric acid; Dihydroxyfumarate; 2-Phosphoglycolate; 4-Hydroxy-2-oxoglutarate; 2-Hydroxy-3-oxopropanoate; D-Ribulose 1,5-bisphosphate; (R)-Methylmalonyl-CoA; Ethylene glycol; 3-Ethylmalate; 3-Oxalomalate; 3-Propylmalate; Formyl phosphate; 2-Hydroxy-3-oxoadipate; 2-Hydroxy-3-oxosuccinate; trans-2,3-Epoxysuccinate; (R)-3-Hydroxybutanoyl-CoA; L-Malyl-CoA; L-erythro-3-Methylmalyl-CoA; 2-Methylfumaryl-CoA; N-Formylderivatives; (2S)-Ethylmalonyl-CoA; (2S)-Methylsuccinyl-CoA; (2R)-Ethylmalonyl-CoA

The pathway described above: Glyoxylate and dicarboxylate metabolism - Shewanella baltica OS185
KEGG pathway sbm00630
Class: Metabolism > Carbohydrate metabolism

Modules complete in this genome:
- Glyoxylate cycle (M00012)
- Glycine cleavage system (M00621)
